One subsystem of Model Exported from COBRA Toolbox (emilpaulitz/PCM), a genome-scale metabolic model of an organism or community that the file does not name: 27 reactions and 16 genes.

- Adenosine 5-diphosphate + Phosphoenolpyruvate + H+, proton + 0.00453322 prot_G00303 + 0.00473809 prot_G00922 => Adenosine 5-triphosphate + Pyruvate in the chloroplast. Pyr kinase (EC 2.7.1.40), encoded by ATTul_0_1G39020 and ATTul_0_3G32060.
- Adenosine 5-triphosphate + H+, proton + D-Fructose 6-phosphate + 0.226403 prot_G00439 => Adenosine 5-diphosphate + Fructose 1,6-bisphosphate in the chloroplast. ATP:D-fructose-6-phosphate 1-phosphotransferase (EC 2.7.1.11), encoded by ATTul_0_2G22310.
- Adenosine 5-diphosphate + Phosphoenolpyruvate + H+, proton + 0.00473809 prot_G00922 + 0.00459929 prot_G01405 => Adenosine 5-triphosphate + Pyruvate in the chloroplast. Pyr kinase (EC 2.7.1.40), encoded by ATTul_0_3G32060 and ATTul_0_5G51470.
- Adenosine 5-triphosphate + H+, proton + D-Fructose 6-phosphate + 0.226306 prot_G01478 => Adenosine 5-diphosphate + Fructose 1,6-bisphosphate in the chloroplast. ATP:D-fructose-6-phosphate 1-phosphotransferase (EC 2.7.1.11), encoded by ATTul_0_5G59900.
- Adenosine 5-diphosphate + 3-Phospho-D-glyceroyl phosphate + 0.00435667 prot_G00325 => Adenosine 5-triphosphate + 3-Phosphoglycerate in the chloroplast. ATP:3-phospho-D-glycerate 1-phosphotransferase (reversible) (EC 2.7.2.3), encoded by ATTul_0_1G51580.
- Adenosine 5-triphosphate + 3-Phosphoglycerate + 0.135432 prot_G00325 => Adenosine 5-diphosphate + 3-Phospho-D-glyceroyl phosphate in the chloroplast. ATP:3-phospho-D-glycerate 1-phosphotransferase (EC 2.7.2.3), encoded by ATTul_0_1G51580.
- Adenosine 5-diphosphate + 3-Phospho-D-glyceroyl phosphate + 0.00435878 prot_G00917 => Adenosine 5-triphosphate + 3-Phosphoglycerate in the chloroplast. ATP:3-phospho-D-glycerate 1-phosphotransferase (reversible) (EC 2.7.2.3), encoded by ATTul_0_3G21570.
- Adenosine 5-triphosphate + 3-Phosphoglycerate + 0.135498 prot_G00917 => Adenosine 5-diphosphate + 3-Phospho-D-glyceroyl phosphate in the chloroplast. ATP:3-phospho-D-glycerate 1-phosphotransferase (EC 2.7.2.3), encoded by ATTul_0_3G21570.
- NADH + H+, proton + 3-Phospho-D-glyceroyl phosphate + 0.140667 prot_G00036 => Orthophosphate + Glyceraldehyde 3-phosphate + NAD+ in the chloroplast. D-glyceraldehyde-3-phosphate:NAD+ oxidoreductase (phosphorylating) (reversible) (EC 1.2.1.12, 1.2.1.59), encoded by ATTul_0_1G25090.
- Glyceraldehyde 3-phosphate + 0.00227774 prot_G00572 => glycerone phosphate in the chloroplast. D-glyceraldehyde-3-phosphate aldose-ketose-isomerase (EC 5.3.1.1), encoded by ATTul_0_2G21180.
- glycerone phosphate + 0.00711163 prot_G00572 => Glyceraldehyde 3-phosphate in the chloroplast. D-glyceraldehyde-3-phosphate aldose-ketose-isomerase (reversible) (EC 5.3.1.1), encoded by ATTul_0_2G21180.
- H2O, water + NADP+ + Glyceraldehyde 3-phosphate + 0.447474 prot_standard => NADPH + 2 H+, proton + 3-Phosphoglycerate in the chloroplast. D-glyceraldehyde 3-phosphate:NADP+ oxidoreductase (EC 1.2.1.9, 1.2.1.90), no gene assigned. Imported from aragem model, gpr from Uniprot
- NADH + H+, proton + 3-Phospho-D-glyceroyl phosphate + 0.140475 prot_G00385 => Orthophosphate + Glyceraldehyde 3-phosphate + NAD+ in the chloroplast. D-glyceraldehyde-3-phosphate:NAD+ oxidoreductase (phosphorylating) (reversible) (EC 1.2.1.12, 1.2.1.59), encoded by ATTul_0_1G71750.
- Orthophosphate + Glyceraldehyde 3-phosphate + NAD+ + 0.0862292 prot_G00036 => NADH + H+, proton + 3-Phospho-D-glyceroyl phosphate in the chloroplast. D-glyceraldehyde-3-phosphate:NAD+ oxidoreductase (phosphorylating) (EC 1.2.1.12, 1.2.1.59), encoded by ATTul_0_1G25090.
- 4 H+, proton + glycerone phosphate + Glyceraldehyde 3-phosphate + 1.22417 prot_G00484 => Fructose 1,6-bisphosphate in the chloroplast. D-fructose-1,6-bisphosphate D-glyceraldehyde-3-phosphate-lyase (glycerone-phosphate-forming) (reversible) (EC 4.1.2.13), encoded by ATTul_0_2G10320.
- Fructose 1,6-bisphosphate + 0.151835 prot_G00484 => 4 H+, proton + glycerone phosphate + Glyceraldehyde 3-phosphate in the chloroplast. D-fructose-1,6-bisphosphate D-glyceraldehyde-3-phosphate-lyase (glycerone-phosphate-forming) (EC 4.1.2.13), encoded by ATTul_0_2G10320.
- 4 H+, proton + glycerone phosphate + Glyceraldehyde 3-phosphate + 1.24014 prot_G00618 => Fructose 1,6-bisphosphate in the chloroplast. D-fructose-1,6-bisphosphate D-glyceraldehyde-3-phosphate-lyase (glycerone-phosphate-forming) (reversible) (EC 4.1.2.13), encoded by ATTul_0_2G21350.
- Fructose 1,6-bisphosphate + 0.153816 prot_G00618 => 4 H+, proton + glycerone phosphate + Glyceraldehyde 3-phosphate in the chloroplast. D-fructose-1,6-bisphosphate D-glyceraldehyde-3-phosphate-lyase (glycerone-phosphate-forming) (EC 4.1.2.13), encoded by ATTul_0_2G21350.
- 4 H+, proton + glycerone phosphate + Glyceraldehyde 3-phosphate + 1.24274 prot_G01101 => Fructose 1,6-bisphosphate in the chloroplast. D-fructose-1,6-bisphosphate D-glyceraldehyde-3-phosphate-lyase (glycerone-phosphate-forming) (reversible) (EC 4.1.2.13), encoded by ATTul_0_4G46450.
- Fructose 1,6-bisphosphate + 0.154139 prot_G01101 => 4 H+, proton + glycerone phosphate + Glyceraldehyde 3-phosphate in the chloroplast. D-fructose-1,6-bisphosphate D-glyceraldehyde-3-phosphate-lyase (glycerone-phosphate-forming) (EC 4.1.2.13), encoded by ATTul_0_4G46450.
- Orthophosphate + Glyceraldehyde 3-phosphate + NAD+ + 0.0861111 prot_G00385 => NADH + H+, proton + 3-Phospho-D-glyceroyl phosphate in the chloroplast. D-glyceraldehyde-3-phosphate:NAD+ oxidoreductase (phosphorylating) (EC 1.2.1.12, 1.2.1.59), encoded by ATTul_0_1G71750.
- 3-Phosphoglycerate + 0.01638 prot_G00055 => 2-Phosphoglycerate in the chloroplast. D-phosphoglycerate 2,3-phosphomutase (reversible) (EC 5.4.2.11, 5.4.2.12), encoded by ATTul_0_1G30610.
- 2-Phosphoglycerate + 0.0517645 prot_G00368 => H2O, water + Phosphoenolpyruvate in the chloroplast. 2-phospho-D-glycerate hydro-lyase (phosphoenolpyruvate-forming) (EC 4.2.1.11), encoded by ATTul_0_1G66540.
- H2O, water + Phosphoenolpyruvate + 0.349452 prot_G00368 => 2-Phosphoglycerate in the chloroplast. 2-phospho-D-glycerate hydro-lyase (phosphoenolpyruvate-forming) (reversible) (EC 4.2.1.11), encoded by ATTul_0_1G66540.
- 2-Phosphoglycerate + 0.00271293 prot_G00055 => 3-Phosphoglycerate in the chloroplast. D-phosphoglycerate 2,3-phosphomutase (EC 5.4.2.11, 5.4.2.12), encoded by ATTul_0_1G30610.
- 3-Phosphoglycerate + 0.016358 prot_G00349 => 2-Phosphoglycerate in the chloroplast. D-phosphoglycerate 2,3-phosphomutase (reversible) (EC 5.4.2.11, 5.4.2.12), encoded by ATTul_0_1G70340.
- 2-Phosphoglycerate + 0.00270929 prot_G00349 => 3-Phosphoglycerate in the chloroplast. D-phosphoglycerate 2,3-phosphomutase (EC 5.4.2.11, 5.4.2.12), encoded by ATTul_0_1G70340.

Genes: ATTul_0_1G39020, ATTul_0_3G32060, ATTul_0_5G51470, ATTul_0_1G66540, ATTul_0_2G22310, ATTul_0_5G59900, ATTul_0_2G21180, ATTul_0_1G25090, ATTul_0_1G71750, ATTul_0_2G10320, ATTul_0_2G21350, ATTul_0_4G46450, ATTul_0_1G51580, ATTul_0_3G21570, ATTul_0_1G30610, ATTul_0_1G70340

Subsystem: MetaCyc:glycolysis IV